Sphingolipid metabolism in Acinetobacter radioresistens SK82
Subsystem of AGORA2 Acinetobacter radioresistens SK82, a genome-scale metabolic model of Acinetobacter radioresistens SK82, version 2.01. It holds 3 reactions and 1 gene.

1. Phosphatidate Phosphatase, EC 3.1.3.4
   ceramide 1-phosphate(2-) + H2O → N-acylsphingosine + phosphate  (cytosol)
   Genes: WP_005018839.1

2. Phosphatidate Phosphatase, EC 3.1.3.4
   H2O + sphingosine 1-phosphate(1-) → phosphate + sphingosine(1+)  (cytosol)
   Genes: WP_005018839.1

3. 3-Sn-Phosphatidate Phosphohydrolase Sphingolipid Metabolism, EC 3.1.3.4
   H2O + (2S,3R)-2-azaniumyl-3-hydroxyoctadecyl phosphate → phosphate + sphinganine(1+)  (cytosol)
   Genes: WP_005018839.1